KBase model GCF_001705565.1: Riboflavin metabolism
Organism: Xanthomonas fragariae
9 reactions and 6 genes.
The model file names no subsystems; reactions are grouped by the subsystem or pathway that their identifiers have in BiGG, VMH, KEGG or MetaCyc, so a group may be only a fragment of its pathway.

1. D-ribulose 5-phosphate formate-lyase (L-3,4-dihydroxybutan-2-one 4-phosphate-forming) (rxn05040_c0), EC 4.1.99.12
   D-Ribulose5-phosphate → Formate + H+ + 3-4-dihydroxy-2-butanone4-phosphate  (cytosol)
   Genes: BER92_RS02375 and BER92_RS00945

2. 5-amino-6-(D-ribitylamino)uracil butanedionetransferase (rxn03080_c0), EC 2.5.1.78
   4--1-D-Ribitylamino-5-aminouracil + 3-4-dihydroxy-2-butanone4-phosphate ⇌ 2 H2O + Phosphate + H+ + 6-7-Dimethyl-8--1-D-ribityllumazine  (cytosol)
   Genes: BER92_RS02380

3. 6,7-Dimethyl-8-(1-D-ribityl)lumazine:6,7-dimethyl-8-(1-D-ribityl)lumazine 2,3-butanediyltransferase (rxn00048_c0), EC 2.5.1.9
   H+ + 2 6-7-Dimethyl-8--1-D-ribityllumazine → Riboflavin + 4--1-D-Ribitylamino-5-aminouracil  (cytosol)
   Genes: BER92_RS02370

4. ATP:riboflavin 5'-phosphotransferase (rxn00392_c0), EC 2.7.1.26
   ATP + Riboflavin ⇌ ADP + FMN + H+  (cytosol)
   Genes: BER92_RS14835

5. ATP:FMN adenylyltransferase (rxn00122_c0), EC 2.7.7.2
   ATP + FMN → PPi + FAD  (cytosol)
   Genes: BER92_RS14835

6. GTP 7,8-8,9-dihydrolase (diphosphate-forming) (rxn00300_c0), EC 3.5.4.25
   3 H2O + GTP → PPi + Formate + 3 H+ + 2,5-Diamino-6-(5'-phosphoribosylamino)-4-pyrimidineone  (cytosol)
   Genes: BER92_RS02375 and BER92_RS00945

7. 2,5-Diamino-6-hydroxy-4-(5-phosphoribosylamino)-pyrimidine 2-aminohydrolase (rxn02475_c0), EC 3.5.4.26
   H2O + H+ + 2,5-Diamino-6-(5'-phosphoribosylamino)-4-pyrimidineone → NH3 + 5-Amino-6--5-phosphoribosylaminouracil  (cytosol)
   Genes: BER92_RS04495

8. 5-amino-6-(5-phosphoribitylamino)uracil:NADP+ 1'-oxidoreductase (rxn02474_c0), EC 1.1.1.193
   NADP + 5-Amino-6--5-phosphoribitylaminouracil ⇌ NADPH + H+ + 5-Amino-6--5-phosphoribosylaminouracil  (cytosol)
   Genes: BER92_RS04495

9. pyrimidine phosphatase (rxn05039_c0), EC 3.1.3.-, 3.1.3.104
   H2O + 5-Amino-6--5-phosphoribitylaminouracil → Phosphate + 4--1-D-Ribitylamino-5-aminouracil  (cytosol)

Genes: BER92_RS02375, BER92_RS00945, BER92_RS14835, BER92_RS02380, BER92_RS02370, BER92_RS04495